De Novo Triacylglycerol Biosynthesis TG(8:0/12:0/21:0) (SMP0026662, PW027537)

Organism: Homo sapiens
Category: Metabolic

Summary:
A triglyceride (TG, triacylglycerol, TAG, or triacylglyceride) is an ester derived from glycerol and three fatty acids. Triglycerides are the main constituents of body fat in humans and other animals, as well as vegetable fat. They are also present in the blood to enable the bidirectional transference of adipose fat and blood glucose from the liver, and are a major component of human skin oils. (Wikipedia) De novo biosynthesis of triglycerides is also known as the phosphatidic acid pathway, and it is mainly associated with the liver and adipose tissue. All membrane-localized enzymes are coloured dark green in the image. First, dihydroxyacetone phosphate (or glycerone phosphate) from glycolysis is used by the cytosolic enzyme glycerol-3-phosphate dehydrogenase [NAD(+)] to synthesize sn-glycerol 3-phosphate. Second, the mitochondrial outer membrane enzyme glycerol-3-phosphate acyltransferase esterifies an acyl-group to the sn-1 position of sn-glycerol 3-phosphate to form 1-acyl-sn-glycerol 3-phosphate (lysophosphatidic acid or LPA). The next three steps are localized to the endoplasmic reticulum membrane. The enzyme 1-acyl-sn-glycerol-3-phosphate acyltransferase converts LPA into phosphatidic acid (1,2-diacyl-sn-glycerol 3-phosphate) by esterifying an acyl-group to the sn-2 position of the glycerol backbone. Next, magnesium-dependent phosphatidate phosphatase catalyzes the conversion of phosphatidic acid into diacylglycerol. Last, the enzyme diacylglycerol O-acyltransferase synthesizes triacylglycerol from diacylglycerol and a fatty acyl-CoA.

Proteins:
Glycerol-3-phosphate acyltransferase 1, mitochondrial (GPAM, Q9HCL2); Glycerol-3-phosphate dehydrogenase [NAD(+)], cytoplasmic (GPD1, P21695); 1-acyl-sn-glycerol-3-phosphate acyltransferase alpha (AGPAT1, Q99943); Diacylglycerol O-acyltransferase 1 (DGAT1, O75907); Phosphatidate phosphatase LPIN1 (LPIN1, Q14693)

Metabolites:
Coenzyme A; DG(8:0/12:0/0:0); Dihydroxyacetone phosphate; Glycerol 3-phosphate; Heneicosanoyl-CoA; Hydrogen Ion; LPA(8:0/0:0); Lauroyl-CoA; NAD; NADH; Octanoyl-CoA; PA(8:0/12:0); Phosphate; TG(8:0/12:0/21:0); Water

Steps:
1. NADH + Dihydroxyacetone phosphate + Hydrogen Ion => NAD + Glycerol 3-phosphate; catalyst: Glycerol-3-phosphate dehydrogenase [NAD(+)], cytoplasmic (GPD1)
2. Octanoyl-CoA + Glycerol 3-phosphate => Coenzyme A + LPA(8:0/0:0); catalyst: Glycerol-3-phosphate acyltransferase 1, mitochondrial (GPAM)
3. LPA(8:0/0:0) + Lauroyl-CoA => Coenzyme A + PA(8:0/12:0); catalyst: 1-acyl-sn-glycerol-3-phosphate acyltransferase alpha (AGPAT1)
4. PA(8:0/12:0) + Water => DG(8:0/12:0/0:0) + Phosphate; catalyst: Phosphatidate phosphatase LPIN1 (LPIN1)
5. Heneicosanoyl-CoA + DG(8:0/12:0/0:0) => Coenzyme A + TG(8:0/12:0/21:0); catalyst: Diacylglycerol O-acyltransferase 1 (DGAT1)

Linked pathways:
Glycolysis via Dihydroxyacetone phosphate

References:
PMID 18238778, PMID 21873652, PMID 16214399, PMID 8944226, PMID 24549054, PMID 7772607, PMID 14702039, PMID 17974005